Nitrotoluene degradation in Veillonella atypica
Subsystem of 39777.9 (emmamglass/PATHGENN), a genome-scale metabolic model of Veillonella atypica. It holds 3 reactions and 1 gene.
The model file names no subsystems; reactions are grouped by the subsystem or pathway that their identifiers have in BiGG, VMH, KEGG or MetaCyc, so a group may be only a fragment of its pathway.
The model names genes by KEGG entries, such as mrs:Murru_2698. These are probably homologs, not this organism's own genes.

- Trinitrotoluene + 2 NADPH + 2 H+ <=> 4-Hydroxylamino-2,6-dinitrotoluene + H2O + 2 NADP in the cytosol. rxn07804 (EC 1.-.-.-), encoded by mrs:Murru_2698.
- 2 NADH + 2 H+ + Trinitrotoluene <=> H2O + 2 NAD + 4-Hydroxylamino-2,6-dinitrotoluene in the cytosol. rxn07807 (EC 1.-.-.-), encoded by mrs:Murru_2698.
- 2 NADH + 2 H+ + Trinitrotoluene <=> 2-Hydroxylamino-4,6-dinitrotoluene + H2O + 2 NAD in the cytosol. rxn07832 (EC 1.-.-.-), encoded by mrs:Murru_2698.